Methionine Biosynthesis in Aromatoleum aromaticum EbN1
Subsystem of Azoarcus sp. EbN1 SEED model (ModelSEED/ProjectNotebooks), a genome-scale metabolic model of Aromatoleum aromaticum EbN1. It holds 14 reactions and 13 genes.

1. 5-methyltetrahydrofolate:NAD+ oxidoreductase (rxn04954), EC 1.5.1.20
   NAD + 5-Methyltetrahydrofolate <=> NADH + H+ + 5-10-Methylenetetrahydrofolate  (cytosol)
   Genes: peg.602

2. 5-methyltetrahydrofolate:NADP+ oxidoreductase (rxn00910), EC 1.5.1.20
   NADP + 5-Methyltetrahydrofolate <=> NADPH + H+ + 5-10-Methylenetetrahydrofolate  (cytosol)
   Genes: peg.602

3. S-Adenosyl-L-homocysteine hydrolase (rxn00141), EC 3.3.1.1
   H2O + S-Adenosyl-homocysteine <=> Homocysteine + Adenosine  (cytosol)
   Genes: peg.601

4. O-Acetyl-L-homoserine acetate-lyase (adding methanethiol) (rxn06078), EC 2.5.1.49
   H2S2O3 + O-Acetyl-L-homoserine + trdrd <=> Acetate + Sulfite + Homocysteine + trdox  (cytosol)
   Genes: (peg.2498) or (peg.2603) or (peg.2656) or (peg.3608)

5. cysteine synthase (Thiosulfate) (rxn05733), EC 4.2.99.8
   H2S2O3 + O-Acetyl-L-serine + trdrd <=> Acetate + Sulfite + L-Cysteine + trdox  (cytosol)
   Genes: peg.2556

6. 5-Methyltetrahydrofolate:L-homocysteine S-methyltransferase (rxn00693), EC 2.1.1.13
   Homocysteine + 5-Methyltetrahydrofolate <=> L-Methionine + Tetrahydrofolate  (cytosol)
   Genes: peg.1236

7. ATP:L-methione S-adenosyltransferase (rxn00126), EC 2.5.1.6
   H2O + ATP + L-Methionine => Phosphate + PPi + S-Adenosyl-L-methionine  (cytosol)
   Genes: peg.1109

8. O-Succinyl-L-homoserine succinate-lyase (adding cysteine) (rxn05957), EC 2.5.1.48
   H2S + O-Succinyl-L-homoserine <=> Succinate + H+ + Homocysteine  (cytosol)
   Genes: (peg.2498) or (peg.2603) or (peg.2656) or (peg.3608)

9. L-Homoserine:NADP+ oxidoreductase (rxn01302), EC 1.1.1.3
   NADP + L-Homoserine <=> NADPH + H+ + L-Aspartate4-semialdehyde  (cytosol)
   Genes: peg.2713

10. serine O-acetyltransferase (rxn00423), EC 2.3.1.30
   Acetyl-CoA + L-Serine => CoA + O-Acetyl-L-serine  (cytosol)
   Genes: peg.3670

11. O3-Acetyl-L-serine acetate-lyase (adding hydrogen sulfide) (rxn00649), EC 2.5.1.47
   H2S + O-Acetyl-L-serine => Acetate + H+ + L-Cysteine  (cytosol)
   Genes: peg.2556

12. ATP:L-homoserine O-phosphotransferase (rxn01300), EC 2.7.1.39
   ATP + L-Homoserine <=> ADP + O-Phospho-L-homoserine  (cytosol)
   Genes: peg.1127

13. Acetyl-CoA:L-homoserine O-acetyltransferase (rxn01303), EC 2.3.1.31
   Acetyl-CoA + L-Homoserine => CoA + O-Acetyl-L-homoserine  (cytosol)
   Genes: peg.450

14. O-Acetyl-L-homoserine acetate-lyase (adding methanethiol) (rxn00952), EC 2.5.1.49
   H2S + O-Acetyl-L-homoserine => Acetate + H+ + Homocysteine  (cytosol)
   Genes: (peg.2498) or (peg.2603) or (peg.2656) or (peg.3608)

Genes: peg.2498, peg.2603, peg.2656, peg.3608, peg.602, peg.601, peg.1236, peg.2713, peg.3670, peg.2556, peg.1127, peg.450, peg.1109